AGORA2 Clostridium perfringens D str JGS1721: Aminobenzoate degradation
Organism: Clostridium perfringens D str JGS1721
3 reactions and 8 genes.

1. 4 hydroxybenzoate carboxy lyase phenol forming (4HBZCL)
   4-hydroxybenzoate + H+ <-> CO2 + Phenol  (cytosol)
   Genes: WP_003474875.1
   MetaNetX MNXR7063

2. 4-Nitrophenyl phosphate phosphohydrolase (4NTPPH2), EC 3.1.3.1, 3.1.3.2, 3.1.3.41
   4-nitrophenyl phosphate(2-) + H2O -> H+ + phosphate + 4-Hydroxynitrobenzene, p-Nitrophenol  (cytosol)
   Genes: WP_011590862.1 or WP_003473876.1 or WP_004459915.1 or WP_043014225.1 or I6G60_RS07290 or WP_025648536.1
   MetaNetX MNXR6332

3. Dihydrophloroglucinol hydrolase (DHPGH)
   Dihydrophloroglucinol + H2O <-> 3-Hydroxy-5-oxohexanoate + H+  (cytosol)
   Genes: CJD_RS01450

Genes: WP_003474875.1, WP_011590862.1, WP_003473876.1, WP_004459915.1, WP_043014225.1, I6G60_RS07290, WP_025648536.1, CJD_RS01450